Lactobacillus taiwanensis strain 601b (Tjmoutinho/Lactobacillus): Primary bile acid biosynthesis
Organism: Lactobacillus taiwanensis
6 reactions and 2 genes.
The model file names no subsystems; reactions are grouped by the subsystem or pathway that their identifiers have in BiGG, VMH, KEGG or MetaCyc, so a group may be only a fragment of its pathway.

1. chenodeoxycholoyltaurine amidohydrolase (rxn02796_c), EC 3.5.1.24, 3.5.1.74
   H2O + Taurochenodeoxycholate <-> Taurine + Chenodiol  (cytosol)
   Genes: 508451_._9_._peg_._821

2. Taurocholate amidohydrolase (rxn02015_c), EC 3.5.1.24
   H2O + Taurocholate <-> Taurine + Cholate  (cytosol)
   Genes: 508451_._9_._peg_._821

3. Glycocholate amidohydrolase (rxn04068_c), EC 3.5.1.24
   H2O + Glycocholate <-> Glycine + Cholate  (cytosol)
   Genes: 508451_._9_._peg_._821

4. Glycochenodeoxycholate amidohydrolase (rxn02795_c), EC 3.5.1.24
   H2O + Glycochenodeoxycholate <-> Glycine + Chenodiol  (cytosol)
   Genes: 508451_._9_._peg_._821

5. 3alpha,7alpha,12alpha-trihydroxy-5beta-cholanoyl-CoA:propanoyl-CoA C-acyltransferase (rxn02639_c), EC 2.3.1.176
   Propionyl-CoA + Choloyl-CoA <-> CoA + 3alpha,7alpha,12alpha-Trihydroxy-5beta-24-oxocholestanoyl-CoA  (cytosol)
   Genes: 508451_._9_._peg_._118

6. Propanoyl-CoA:acetyl-CoA C-acyltransferase (rxn14138_c), EC 2.3.1.176
   Propionyl-CoA + Chenodeoxycholoyl-CoA <-> CoA + 3alpha,7alpha-Dihydroxy-5beta-24-oxocholestanoyl-CoA  (cytosol)
   Genes: 508451_._9_._peg_._118